One subsystem of 1034346.9 (emmamglass/ProbioticsAndWomensHealth), a genome-scale metabolic model of Dielma fastidiosa: 6 reactions and 5 genes.
The model file names no subsystems; reactions are grouped by the subsystem or pathway that their identifiers have in BiGG, VMH, KEGG or MetaCyc, so a group may be only a fragment of its pathway.
The model names genes by KEGG entries, such as llm:llmg_2331. These are probably homologs, not this organism's own genes.

1. Glutathione Reductase (Nadph), EC 1.6.4.2, 1.8.1.7
   Oxidized glutathione + NADPH + H+ ⇌ NADP + 2 GSH  (cytosol)
   Genes: llm:llmg_2331

2. Glutathione:L-Amino-Acid 5-Glutamyltransferase, EC 2.3.2.2
   L-Amino acid + GSH ⇌ (5-L-Glutamyl)-L-amino acid + Cys-Gly  (cytosol)
   Genes: sti:Sthe_0854 or bacq:DOE78_23585 or ibu:IB211_01349

3. Glutathione Gamma-Glutamylaminopeptidase, EC 2.3.2.2, 3.4.19.13
   H2O + GSH ⇌ L-Glutamate + Cys-Gly  (cytosol)
   Genes: sti:Sthe_0854 or bacq:DOE78_23585 or ibu:IB211_01349

4. (5-Glutamyl)-peptide:amino-acid 5-glutamyltransferase, EC 2.3.2.2
   R-S-Glutathione + H2O ⇌ R-S-Cysteinylglycine + L-Glutamate  (cytosol)
   Genes: sti:Sthe_0854 or bacq:DOE78_23585 or ibu:IB211_01349

5. Cytosol Aminopeptidase, EC 3.4.11.1, 3.4.11.2, 3.4.11.23
   H2O + R-S-Cysteinylglycine ⇌ R-S-Alanine + Glycine  (cytosol)
   Genes: tav:G4V39_07670

6. L-cysteinylglycine dipeptidase, EC 3.4.11.1, 3.4.11.2, 3.4.11.23
   H2O + Cys-Gly ⇌ Glycine + L-Cysteine  (cytosol)
   Genes: tav:G4V39_07670

Subsystem: Glutathione metabolism